AGORA2 Staphylococcus epidermidis NIH04003: Galactose metabolism
Organism: Staphylococcus epidermidis NIH04003
6 reactions and 11 genes.

1. 6-phospho-beta-galactosidase (6PGALSZ2i), EC 3.2.1.85
   H2O + Lactose 6-phosphate <=> 6-Phospho-D-galactose + beta D-glucose  (cytosol)
   Genes: lacG or HMPREF1387_RS05450

2. galactose-6-phosphate isomerase (GAL6PI), EC 5.3.1.26
   6-Phospho-D-galactose <=> D-Tagatose 6-phosphate  (cytosol)
   Genes: HMPREF1387_RS05420 or HMPREF1387_RS05425

3. 2-dehydro-3-deoxy-6-phosphogalactonate aldolase (DDPGALA), EC 4.1.2.21
   2-Dehydro-3-deoxy-D-galactonate 6-phosphate <=> Glyceraldehyde 3-phosphate + Pyruvate  (cytosol)
   Genes: HMPREF1387_RS00190 or WP_002456801.1 or folB

4. Tagatose-bisphosphate aldolase (TGBPA), EC 4.1.2.40
   D-Tagatose 1,6-biphosphate <=> Dihydroxyacetone phosphate + Glyceraldehyde 3-phosphate  (cytosol)
   Genes: HMPREF1387_RS05435

5. UTP-Glucose-1-Phosphate Uridylyltransferase (GALU), EC 2.7.7.9
   D-Glucose 1-phosphate + H+ + UTP <=> Diphosphate + UDPglucose  (cytosol)
   Genes: WP_002456674.1 or HMPREF1387_RS04260

6. UDPglucose 4-Epimerase (UDPG4E), EC 5.1.3.2
   UDPglucose <=> UDP-D-galactose(2-)  (cytosol)
   Genes: EQW00_RS11050

Genes: lacG, HMPREF1387_RS05450, HMPREF1387_RS00190, WP_002456801.1, folB, HMPREF1387_RS05420, HMPREF1387_RS05425, WP_002456674.1, HMPREF1387_RS04260, HMPREF1387_RS05435, EQW00_RS11050